Membrane Lipid Metabolism in Azotobacter vinelandii DJ
Subsystem of Azotobacter vinelandii DJ (jmcamza/biotech-strains-gems), a genome-scale metabolic model of Azotobacter vinelandii DJ. It holds 49 reactions and 30 genes.
The model file names no subsystems; reactions are grouped by the subsystem or pathway that their identifiers have in BiGG, VMH, KEGG or MetaCyc, so a group may be only a fragment of its pathway.

1. Acyl-CoA dehydrogenase (butanoyl-CoA), EC 1.3.99.3
   Butanoyl-CoA + FAD <-> Crotonoyl-CoA + FADH2  (cytosol)
   Genes: ACZ5DL_RS18665 or ACZ5DL_RS16420 or ACZ5DL_RS15485 or ACZ5DL_RS08895 or ACZ5DL_RS02020 or ACZ5DL_RS19295

2. 3-hydroxyacyl-CoA dehydratase (3-hydroxybutanoyl-CoA), EC 4.2.1.55
   (S)-3-Hydroxybutanoyl-CoA <-> Crotonoyl-CoA + H2O  (cytosol)
   Genes: ACZ5DL_RS18650 or fadB or fadB or ACZ5DL_RS15500

3. Acyl-CoA dehydrogenase (hexanoyl-CoA), EC 1.3.99.3
   FAD + Hexanoyl-CoA (n-C6:0CoA) <-> FADH2 + Trans-Hex-2-enoyl-CoA  (cytosol)
   Genes: ACZ5DL_RS18665 or ACZ5DL_RS16420 or ACZ5DL_RS15485 or ACZ5DL_RS08895 or ACZ5DL_RS02020 or ACZ5DL_RS19295

4. 3-hydroxyacyl-CoA dehydratase (3-hydroxyhexanoyl-CoA), EC 4.2.1.74
   (S)-3-Hydroxyhexanoyl-CoA <-> H2O + Trans-Hex-2-enoyl-CoA  (cytosol)
   Genes: ACZ5DL_RS18650 or fadB or fadB or ACZ5DL_RS17330

5. Acyl-CoA dehydrogenase (octanoyl-CoA), EC 1.3.99.3
   FAD + Octanoyl-CoA (n-C8:0CoA) <-> FADH2 + Trans-Oct-2-enoyl-CoA  (cytosol)
   Genes: ACZ5DL_RS16420 or ACZ5DL_RS15485 or ACZ5DL_RS08895 or ACZ5DL_RS02020 or ACZ5DL_RS19295

6. 3-hydroxyacyl-CoA dehydratase (3-hydroxyoctanoyl-CoA), EC 4.2.1.74
   (S)-3-Hydroxyoctanoyl-CoA <-> H2O + Trans-Oct-2-enoyl-CoA  (cytosol)
   Genes: ACZ5DL_RS18650 or fadB or fadB or ACZ5DL_RS17330

7. Acyl-CoA dehydrogenase (dodecanoyl-CoA), EC 1.3.99.3
   Dodecanoyl-CoA (n-C12:0CoA) + FAD -> Trans-Dodec-2-enoyl-CoA + FADH2  (cytosol)
   Genes: ACZ5DL_RS16420 or ACZ5DL_RS15485 or ACZ5DL_RS08895 or ACZ5DL_RS02020 or ACZ5DL_RS19295

8. 3-hydroxyacyl-CoA dehydratase (3-hydroxydodecanoyl-CoA), EC 4.2.1.74
   (S)-3-Hydroxydodecanoyl-CoA <-> Trans-Dodec-2-enoyl-CoA + H2O  (cytosol)
   Genes: ACZ5DL_RS18650 or fadB or fadB

9. Acyl-CoA dehydrogenase (tetradecanoyl-CoA), EC 1.3.99.3
   FAD + Tetradecanoyl-CoA (n-C14:0CoA) <-> FADH2 + Trans-Tetradec-2-enoyl-CoA  (cytosol)
   Genes: ACZ5DL_RS16420 or ACZ5DL_RS15485 or ACZ5DL_RS08895 or ACZ5DL_RS02020 or ACZ5DL_RS19295

10. 3-cis-2-trans-enoyl-CoA isomerase, EC 5.3.3.8
   Tetradecenoyl-CoA (n-C14:1CoA) <-> Trans-Tetradec-2-enoyl-CoA  (cytosol)
   Genes: fadB or WP_012701019.1

11. 3-hydroxyacyl-CoA dehydratase (3-hydroxytetradecanoyl-CoA), EC 4.2.1.74
   (S)-3-Hydroxytetradecanoyl-CoA <-> H2O + Trans-Tetradec-2-enoyl-CoA  (cytosol)
   Genes: ACZ5DL_RS18650 or fadB or fadB or ACZ5DL_RS17330

12. Acyl-CoA dehydrogenase (octadecanoyl-CoA)
   FAD + Stearoyl-CoA (n-C18:0CoA) <-> FADH2 + Trans-Octadec-2-enoyl-CoA  (cytosol)
   Genes: ACZ5DL_RS15485 or ACZ5DL_RS08895 or ACZ5DL_RS02020 or ACZ5DL_RS19295

13. 3-cis-2-trans-enoyl-CoA isomerase, EC 5.3.3.8
   Octadecenoyl-CoA (n-C18:1CoA) <-> Trans-Octadec-2-enoyl-CoA  (cytosol)
   Genes: fadB or WP_012701019.1

14. 3-hydroxyacyl-CoA dehydratase (3-hydroxyoctadecanoyl-CoA), EC 4.2.1.134
   (S)-3-Hydroxyoctadecanoyl-CoA <-> H2O + Trans-Octadec-2-enoyl-CoA  (cytosol)
   Genes: fadB

15. 3-cis-2-trans-enoyl-CoA isomerase, EC 5.3.3.8
   Hexadecenoyl-CoA (n-C16:1CoA) <-> Trans-Hexadec-2-enoyl-CoA  (cytosol)
   Genes: fadB or WP_012701019.1

16. Acyl-CoA dehydrogenase (hexadecanoyl-CoA), EC 1.3.99.3
   FAD + Palmitoyl-CoA (n-C16:0CoA) <-> FADH2 + Trans-Hexadec-2-enoyl-CoA  (cytosol)
   Genes: ACZ5DL_RS16420 or ACZ5DL_RS15485 or ACZ5DL_RS08895 or ACZ5DL_RS02020 or ACZ5DL_RS19295

17. 3-hydroxyacyl-CoA dehydratase (3-hydroxyhexadecanoyl-CoA), EC 4.2.1.74
   (S)-3-Hydroxyhexadecanoyl-CoA <-> H2O + Trans-Hexadec-2-enoyl-CoA  (cytosol)
   Genes: ACZ5DL_RS18650 or fadB or fadB or ACZ5DL_RS17330

18. Acetyl-CoA C-acetyltransferase, EC 2.3.1.9
   2 Acetyl-CoA <-> Acetoacetyl-CoA + CoA  (cytosol)
   Genes: bktB or ACZ5DL_RS15495 or ACZ5DL_RS13235 or ACZ5DL_RS12590 or ACZ5DL_RS24020

19. 3-hydroxyacyl-CoA dehydrogenase (acetoacetyl-CoA), EC 1.1.1.35
   Acetoacetyl-CoA + H+ + NADH <-> (S)-3-Hydroxybutanoyl-CoA + NAD+  (cytosol)
   Genes: fadB or ACZ5DL_RS11835

20. 3-hydroxyacyl-CoA dehydrogenase (acetoacetyl-CoA), EC 1.1.1.35
   (S)-3-Hydroxybutanoyl-CoA + NAD+ -> Acetoacetyl-CoA + H+ + NADH  (cytosol)
   Genes: ACZ5DL_RS20155 or fadB or fadB or ACZ5DL_RS15500 or WP_012701019.1

21. 3-ketoacyl-CoA thiolase, EC 2.3.1.9
   Acetoacetyl-CoA + CoA -> 2 Acetyl-CoA  (cytosol)
   Genes: ACZ5DL_RS20150 or fadA

22. Acetyl-CoA C-acyltransferase (butanoyl-CoA) (r), EC 2.3.1.9
   Acetyl-CoA + Butanoyl-CoA <-> 3-Oxohexanoyl-CoA + CoA  (cytosol)
   Genes: bktB

23. 3-hydroxyacyl-CoA dehydrogenase (3-oxohexanoyl-CoA), EC 1.1.1.35
   3-Oxohexanoyl-CoA + H+ + NADH <-> (S)-3-Hydroxyhexanoyl-CoA + NAD+  (cytosol)
   Genes: fadB or ACZ5DL_RS11835

24. 3-hydroxyacyl-CoA dehydrogenase (3-oxohexanoyl-CoA), EC 1.1.1.35
   (S)-3-Hydroxyhexanoyl-CoA + NAD+ -> 3-Oxohexanoyl-CoA + H+ + NADH  (cytosol)
   Genes: ACZ5DL_RS20155 or fadB or fadB or WP_012701019.1

25. Acetyl-CoA C-acyltransferase (hexanoyl-CoA) (r), EC 2.3.1.9
   Acetyl-CoA + Hexanoyl-CoA (n-C6:0CoA) <-> 3-Oxooctanoyl-CoA + CoA  (cytosol)
   Genes: bktB

26. 3-hydroxyacyl-CoA dehydrogenase (3-oxooctanoyl-CoA), EC 1.1.1.35
   3-Oxooctanoyl-CoA + H+ + NADH <-> (S)-3-Hydroxyoctanoyl-CoA + NAD+  (cytosol)
   Genes: fadB or ACZ5DL_RS11835

27. 3-hydroxyacyl-CoA dehydrogenase (3-oxooctanoyl-CoA), EC 1.1.1.35
   (S)-3-Hydroxyoctanoyl-CoA + NAD+ -> 3-Oxooctanoyl-CoA + H+ + NADH  (cytosol)
   Genes: ACZ5DL_RS20155 or fadB or fadB or WP_012701019.1

28. Acetyl-CoA C-acyltransferase (octanoyl-CoA) (r), EC 2.3.1.9
   Acetyl-CoA + Octanoyl-CoA (n-C8:0CoA) <-> 3-Oxodecanoyl-CoA + CoA  (cytosol)
   Genes: bktB

29. 3-hydroxyacyl-CoA dehydrogenase (3-oxodecanoyl-CoA), EC 1.1.1.35
   3-Oxodecanoyl-CoA + H+ + NADH <-> (S)-3-Hydroxydecanoyl-CoA + NAD+  (cytosol)
   Genes: fadB or ACZ5DL_RS11835

30. 3-hydroxyacyl-CoA dehydratase (3-hydroxydecanoyl-CoA), EC 4.2.1.74
   (S)-3-Hydroxydecanoyl-CoA <-> Trans-Dec-2-enoyl-CoA + H2O  (cytosol)
   Genes: ACZ5DL_RS18650 or fadB or fadB or ACZ5DL_RS17330

31. Acyl-CoA dehydrogenase (decanoyl-CoA), EC 1.3.99.3
   Decanoyl-CoA (n-C10:0CoA) + FAD <-> Trans-Dec-2-enoyl-CoA + FADH2  (cytosol)
   Genes: ACZ5DL_RS16420 or ACZ5DL_RS15485 or ACZ5DL_RS08895 or ACZ5DL_RS02020 or ACZ5DL_RS19295

32. 3-hydroxyacyl-CoA dehydrogenase (3-oxodecanoyl-CoA), EC 1.1.1.35
   (S)-3-Hydroxydecanoyl-CoA + NAD+ -> 3-Oxodecanoyl-CoA + H+ + NADH  (cytosol)
   Genes: ACZ5DL_RS20155 or fadB or fadB or WP_012701019.1

33. Acetyl-CoA C-acyltransferase (dodecanoyl-CoA) (r), EC 2.3.1.9
   Acetyl-CoA + Dodecanoyl-CoA (n-C12:0CoA) <-> 3-Oxotetradecanoyl-CoA + CoA  (cytosol)
   Genes: bktB

34. 3-hydroxyacyl-CoA dehydrogenase (3-oxotetradecanoyl-CoA), EC 1.1.1.35
   3-Oxotetradecanoyl-CoA + H+ + NADH <-> (S)-3-Hydroxytetradecanoyl-CoA + NAD+  (cytosol)
   Genes: fadB or ACZ5DL_RS11835

35. 3-hydroxyacyl-CoA dehydrogenase (3-oxotetradecanoyl-CoA), EC 1.1.1.35
   (S)-3-Hydroxytetradecanoyl-CoA + NAD+ -> 3-Oxotetradecanoyl-CoA + H+ + NADH  (cytosol)
   Genes: ACZ5DL_RS20155 or fadB or fadB or WP_012701019.1

36. Acetyl-CoA C-acyltransferase (tetradecanoyl-CoA) (r), EC 2.3.1.9
   Acetyl-CoA + Tetradecanoyl-CoA (n-C14:0CoA) <-> 3-Oxohexadecanoyl-CoA + CoA  (cytosol)
   Genes: bktB

37. 3-hydroxyacyl-CoA dehydrogenase (3-oxohexadecanoyl-CoA), EC 1.1.1.35
   3-Oxohexadecanoyl-CoA + H+ + NADH <-> (S)-3-Hydroxyhexadecanoyl-CoA + NAD+  (cytosol)
   Genes: fadB or ACZ5DL_RS11835

38. 3-hydroxyacyl-CoA dehydrogenase (3-oxohexadecanoyl-CoA), EC 1.1.1.35
   (S)-3-Hydroxyhexadecanoyl-CoA + NAD+ -> 3-Oxohexadecanoyl-CoA + H+ + NADH  (cytosol)
   Genes: ACZ5DL_RS20155 or fadB or fadB or WP_012701019.1

39. Acetyl-CoA acyltransferase (hexadecanoyl-CoA), (r)
   3-Oxooctadecanoyl-CoA + CoA <-> Acetyl-CoA + Palmitoyl-CoA (n-C16:0CoA)  (cytosol)
   Genes: bktB

40. Acetyl-CoA carboxylase, EC 6.4.1.2
   Acetyl-CoA + ATP + Bicarbonate -> ADP + H+ + Malonyl-CoA + Phosphate  (cytosol)
   Genes: accC and accB and accD and ACZ5DL_RS05385

41. Malonyl-CoA-ACP transacylase, EC 2.3.1.86
   Acyl carrier protein + Malonyl-CoA <-> CoA + Malonyl-[acyl-carrier protein]  (cytosol)
   Genes: fabD or ACZ5DL_RS09880 or (acpP and ACZ5DL_RS09880)

42. Beta-ketoacyl-ACP synthase, EC 2.3.1.86
   Acetyl-ACP + H+ + Malonyl-[acyl-carrier protein] -> Acyl carrier protein + Acetoacetyl-ACP + CO2  (cytosol)
   Genes: fabB

43. Acetyl-CoA ACP transacylase, EC 2.3.1.86
   Acyl carrier protein + Acetyl-CoA <-> Acetyl-ACP + CoA  (cytosol)
   Genes: fabB

44. Malonyl-ACP decarboxylase, EC 4.1.1.87
   H+ + Malonyl-[acyl-carrier protein] -> Acetyl-ACP + CO2  (cytosol)
   Genes: fabB or (ACZ5DL_RS18820 and mdcE)

45. Acetyl-CoA C-acyltransferase (decanoyl-CoA) (r), EC 2.3.1.9
   3-Oxododecanoyl-CoA + CoA -> Acetyl-CoA + Decanoyl-CoA (n-C10:0CoA)  (cytosol)
   Genes: bktB

46. 3-hydroxyacyl-CoA dehydrogenase (3-oxododecanoyl-CoA), EC 1.1.1.35
   3-Oxododecanoyl-CoA + H+ + NADH <-> (S)-3-Hydroxydodecanoyl-CoA + NAD+  (cytosol)
   Genes: fadB or ACZ5DL_RS11835

47. 3-hydroxyacyl-CoA dehydrogenase (3-oxododecanoyl-CoA), EC 1.1.1.35
   (S)-3-Hydroxydodecanoyl-CoA + NAD+ -> 3-Oxododecanoyl-CoA + H+ + NADH  (cytosol)
   Genes: ACZ5DL_RS20155 or fadB or fadB or WP_012701019.1

48. 3-hydroxyacyl-CoA dehydrogenase (3-oxooctadecanoyl-CoA), peroxisomal, EC 1.1.1.35
   3-Oxooctadecanoyl-CoA + H+ + NADH <-> (S)-3-Hydroxyoctadecanoyl-CoA + NAD+  (cytosol)
   Genes: fadB or ACZ5DL_RS11835

49. 3-hydroxyacyl-CoA dehydrogenase (3-oxooctadecanoyl-CoA), EC 1.1.1.35
   (S)-3-Hydroxyoctadecanoyl-CoA + NAD+ -> 3-Oxooctadecanoyl-CoA + H+ + NADH  (cytosol)
   Genes: fadB or WP_012701019.1

Genes: bktB, ACZ5DL_RS15495, ACZ5DL_RS13235, ACZ5DL_RS12590, ACZ5DL_RS24020, accC, accB, accD, ACZ5DL_RS05385, ACZ5DL_RS18665, ACZ5DL_RS16420, ACZ5DL_RS15485, ACZ5DL_RS08895, ACZ5DL_RS02020, ACZ5DL_RS19295, fabB, fadB, WP_012701019.1, ACZ5DL_RS18650, ACZ5DL_RS15500, ACZ5DL_RS17330, ACZ5DL_RS11835, ACZ5DL_RS20155, ACZ5DL_RS20150, fadA, ACZ5DL_RS18820, mdcE, fabD, ACZ5DL_RS09880, acpP